Cardiolipin Biosynthesis CL(8:0/15:0/i-16:0/21:0) (PW316675)

Organism: Mus musculus
Category: Metabolic
Propagated by homology from PW233623

Description:
Cardiolipin (CL) is an important component of the inner mitochondrial membrane where it constitutes about 20% of the total lipid composition. It is essential for the optimal function of numerous enzymes that are involved in mitochondrial energy metabolism (Wikipedia). Cardiolipin biosynthesis occurs mainly in the mitochondria, but there also exists an alternative synthesis route for CDP-diacylglycerol that takes place in the endoplasmic reticulum. This second route may supplement this pathway. All membrane-localized enzymes are coloured dark green in the image. First, dihydroxyacetone phosphate (or glycerone phosphate) from glycolysis is used by the cytosolic enzyme glycerol-3-phosphate dehydrogenase [NAD(+)] to synthesize sn-glycerol 3-phosphate. Second, the mitochondrial outer membrane enzyme glycerol-3-phosphate acyltransferase esterifies an acyl-group to the sn-1 position of sn-glycerol 3-phosphate to form 1-acyl-sn-glycerol 3-phosphate (lysophosphatidic acid or LPA). Third, the enzyme 1-acyl-sn-glycerol-3-phosphate acyltransferase converts LPA into phosphatidic acid (PA or 1,2-diacyl-sn-glycerol 3-phosphate) by esterifying an acyl-group to the sn-2 position of the glycerol backbone. PA is then transferred to the inner mitochondrial membrane to continue cardiolipin synthesis. Fourth, magnesium-dependent phosphatidate cytidylyltransferase catalyzes the conversion of PA into CDP-diacylglycerol. Fifth, CDP-diacylglycerol--glycerol-3-phosphate 3-phosphatidyltransferase synthesizes phosphatidylglycerophosphate (PGP). Sixth, phosphatidylglycerophosphatase and protein-tyrosine phosphatase dephosphorylates PGP to form phosphatidylglycerol (PG). Last, cardiolipin synthase catalyzes the synthesis of cardiolipin by transferring a phosphatidyl group from a second CDP-diacylglycerol to PG. It requires a divalent metal cation cofactor.

Reactions among these elements:
1. Dihydroxyacetone phosphate + NADH => Glycerol 3-phosphate + NAD; catalysed by Glycerol-3-phosphate dehydrogenase [NAD(+)], cytoplasmic (Gpd1)
2. Octanoyl-CoA + Glycerol 3-phosphate => Coenzyme A + LysoPA(8:0/0:0); catalysed by Glycerol-3-phosphate acyltransferase (Gpam)
3. LysoPA(8:0/0:0) + Pentadecanoyl-CoA => Coenzyme A + PA(8:0/15:0); catalysed by 1-Acyl-sn-glycerol-3-phosphate acyltransferase epsilon

Proteins:
Glycerol-3-phosphate dehydrogenase [NAD(+)], cytoplasmic (Gpd1, P13707); Glycerol-3-phosphate dehydrogenase [NAD(+)], cytoplasmic (Gpd1, Q5DTS5); 1-Acyl-sn-glycerol-3-phosphate acyltransferase epsilon (Agpat5, Q9D1E8); 1-acyl-sn-glycerol-3-phosphate acyltransferase epsilon (Agpat5, Q8CGN6); Phosphatidate cytidylyltransferase 2 (Cds2, Q99L43); Phosphatidate cytidylyltransferase 2 (Cds2, Q6NSU1); CDP-diacylglycerol--glycerol-3-phosphate 3-phosphatidyltransferase, mitochondrial (Pgs1, Q8BHF7); CDP-diacylglycerol--glycerol-3-phosphate 3-phosphatidyltransferase, mitochondrial (Pgs1, Q8R4R7); Phosphatidylglycerophosphatase and protein-tyrosine phosphatase 1 (Ptpmt1, Q66GT5); Phosphatidylglycerophosphatase and protein-tyrosine phosphatase 1 (Ptpmt1, Q9D622); Glycerol-3-phosphate acyltransferase; Cardiolipin synthase

Genes in the diagram:
Gpam, Crls1

Metabolites:
Coenzyme A; Cytidine monophosphate; Cytidine triphosphate; Dihydroxyacetone phosphate; Glycerol 3-phosphate; Hydrogen Ion; LysoPA(8:0/0:0); NAD; NADH; Octanoyl-CoA; PA(8:0/15:0); Pentadecanoyl-CoA; PG(16:0/16:0); Phosphate; Pyrophosphate; Water